Cardiolipin Biosynthesis CL(16:0/18:1(9Z)/20:3(5Z,8Z,11Z)/20:3(8Z,11Z,14Z)) (SMP0083684, PW084702)

Organism: Caenorhabditis elegans
Category: Metabolite Pathway / Metabolic

Summary:
Cardiolipin (CL) is an important component of the inner mitochondrial membrane where it constitutes about 20% of the total lipid composition. It is essential for the optimal function of numerous enzymes that are involved in mitochondrial energy metabolism (Wikipedia). Cardiolipin biosynthesis occurs mainly in the mitochondria, but there also exists an alternative synthesis route for CDP-diacylglycerol that takes place in the endoplasmic reticulum. This second route may supplement this pathway. All membrane-localized enzymes are coloured dark green in the image. First, dihydroxyacetone phosphate (or glycerone phosphate) from glycolysis is used by the cytosolic enzyme glycerol-3-phosphate dehydrogenase [NAD(+)] to synthesize sn-glycerol 3-phosphate. Second, the mitochondrial outer membrane enzyme glycerol-3-phosphate acyltransferase esterifies an acyl-group to the sn-1 position of sn-glycerol 3-phosphate to form 1-acyl-sn-glycerol 3-phosphate (lysophosphatidic acid or LPA). Third, the enzyme 1-acyl-sn-glycerol-3-phosphate acyltransferase converts LPA into phosphatidic acid (PA or 1,2-diacyl-sn-glycerol 3-phosphate) by esterifying an acyl-group to the sn-2 position of the glycerol backbone. PA is then transferred to the inner mitochondrial membrane to continue cardiolipin synthesis. Fourth, magnesium-dependent phosphatidate cytidylyltransferase catalyzes the conversion of PA into CDP-diacylglycerol. Fifth, CDP-diacylglycerol--glycerol-3-phosphate 3-phosphatidyltransferase synthesizes phosphatidylglycerophosphate (PGP). Sixth, phosphatidylglycerophosphatase and protein-tyrosine phosphatase dephosphorylates PGP to form phosphatidylglycerol (PG). Last, cardiolipin synthase catalyzes the synthesis of cardiolipin by transferring a phosphatidyl group from a second CDP-diacylglycerol to PG.

Reactions and transport:
1. NADH + Dihydroxyacetone phosphate + Hydrogen Ion => NAD + Glycerol 3-phosphate; enzyme: Glycerol-3-phosphate dehydrogenase [NAD(+)], cytoplasmic (gpdh-2)
2. Palmityl-CoA + Glycerol 3-phosphate => Coenzyme A + LPA(16:0/0:0); enzyme: Probable glycerol-3-phosphate acyltransferase, mitochondrial (acl-6)
3. Oleoyl-CoA + LPA(16:0/0:0) => Coenzyme A + PA(16:0/18:1(9Z)); enzyme: Putative 1-acyl-sn-glycerol-3-phosphate acyltransferase acl-1 (acl-1)
4. Transport: PA(16:0/18:1(9Z)) [Mitochondrial Outer Membrane] => PA(16:0/18:1(9Z)) [Mitochondrial Inner Membrane]
5. PA(16:0/18:1(9Z)) + Cytidine triphosphate => CDP-DG(16:0/18:1(9Z)) + Pyrophosphate; enzyme: Phosphatidate cytidylyltransferase (cdgs-1); EC 2.7.7.41
6. CDP-DG(16:0/18:1(9Z)) + Glycerol 3-phosphate => Cytidine monophosphate + PGP(16:0/18:1(9Z)); enzyme: CDP-diacylglycerol--glycerol-3-phosphate 3-phosphatidyltransferase (pgs-1); EC 2.7.8.5
7. Water + PGP(16:0/18:1(9Z)) => PG(16:0/18:1(9Z)) + Phosphate; enzyme: Uncharacterized protein (F13D11.3)
8. CDP-DG(20:3(5Z,8Z,11Z)/20:3(8Z,11Z,14Z)) + PG(16:0/18:1(9Z)) => Cytidine monophosphate + CL(16:0/18:1(9Z)/20:3(5Z,8Z,11Z)/20:3(8Z,11Z,14Z)); enzyme: Probable cardiolipin synthase (CMP-forming) (crls-1)

Linked pathways:
Glycolysis via Dihydroxyacetone phosphate

Proteins:
Probable glycerol-3-phosphate dehydrogenase 2 (gpdh-2, P34517); Probable cardiolipin synthase (CMP-forming) (crls-1, O01916); Uncharacterized protein (F13D11.3, Q19388); CDP-diacylglycerol--glycerol-3-phosphate 3-phosphatidyltransferase (pgs-1, Q9BL79); Phosphatidate cytidylyltransferase (cdgs-1, P53439); Putative 1-acyl-sn-glycerol-3-phosphate acyltransferase acl-1 (acl-1, Q93841); Probable glycerol-3-phosphate acyltransferase, mitochondrial (acl-6, Q22949)

Metabolites:
CDP-DG(16:0/18:1(9Z)); CDP-DG(20:3(5Z,8Z,11Z)/20:3(8Z,11Z,14Z)); CL(16:0/18:1(9Z)/20:3(5Z,8Z,11Z)/20:3(8Z,11Z,14Z)); Coenzyme A; Cytidine monophosphate; Cytidine triphosphate; Dihydroxyacetone phosphate; Glycerol 3-phosphate; Hydrogen Ion; LPA(16:0/0:0); NAD; NADH; Oleoyl-CoA; PA(16:0/18:1(9Z)); PG(16:0/18:1(9Z)); PGP(16:0/18:1(9Z)); Palmityl-CoA; Phosphate; Pyrophosphate; Water

References:
PMID 22409430, PMID 28978773, PMID 26121959, PMID 7906398, PMID 9851916, PMID 24449268